One subsystem of ptrich_4.1_plastid_Thylakoid_Reconstruction_ComplexFix_070224 (samseaver/RNASeq_Enzyme_Abundance), a genome-scale metabolic model of an organism or community that the file does not name: 3 reactions and 8 genes.
The model file names no subsystems; reactions are grouped by the subsystem or pathway that their identifiers have in BiGG, VMH, KEGG or MetaCyc, so a group may be only a fragment of its pathway.

1. D-Ribulose 1,5-bisphosphate carboxy-lyase (dimerizing), EC 4.1.1.-, 4.1.1.39
   O2 + D-Ribulose 1,5-bisphosphate -> 2 H+ + 3-Phosphoglycerate + 2-Phosphoglycolate  (d0)
   Genes: Potri.004G100000 or Potri.017G114600

2. 2-Phosphoglycolate phosphohydrolase, EC 3.1.3.18
   2-Phosphoglycolate + H2O -> Phosphate + Glycolate  (d0)
   Genes: Potri.016G004200 or Potri.008G077400 or Potri.010G180400

3. (S)-2-Hydroxy-acid:oxygen 2-oxidoreductase, EC 1.1.3.15
   Glycolate + O2 -> H2O2 + Glyoxalate  (d0)
   Genes: Potri.011G112700 or Potri.004G065200 or Potri.001G394400

Subsystem: Glyoxylate and dicarboxylate metabolism